AGORA 1.03 Campylobacter jejuni jejuni 81-176: Tyrosine metabolism
Organism: Campylobacter jejuni jejuni 81-176
4 reactions and 2 genes.

1. Arogenate dehydrogenase (NAD+) (L_AROND)
   L-Arogenate + Nicotinamide adenine dinucleotide <=> carbon dioxide + Nicotinamide adenine dinucleotide - reduced + L-tyrosine  (cytosol)
   Genes: 6666666.58933.peg.186

2. Tyrosine Transaminase (TYRTA), EC 2.6.1.1, 2.6.1.5, 2.6.1.57
   2-Oxoglutarate + L-tyrosine <=> 3-(4-hydroxyphenyl)pyruvate + L-glutamate(1-)  (cytosol)
   Genes: 354242.17.peg.331

3. prephenate dehydrogenase (PPND), EC 1.3.1.12
   Nicotinamide adenine dinucleotide + Prephenate => 3-(4-hydroxyphenyl)pyruvate + carbon dioxide + Nicotinamide adenine dinucleotide - reduced  (cytosol)
   Genes: 6666666.58933.peg.186

4. PrephenateNADP+ oxidoreductase(decarboxylating) (PPND2), EC 1.3.1.13
   Nicotinamide adenine dinucleotide phosphate + Prephenate => 3-(4-hydroxyphenyl)pyruvate + carbon dioxide + Nicotinamide adenine dinucleotide phosphate - reduced  (cytosol)
   Genes: 6666666.58933.peg.186

Genes: 6666666.58933.peg.186, 354242.17.peg.331